AGORA2 Escherichia coli STEC 7v: genome-scale metabolic model of Escherichia coli STEC 7v (version 2.01)
AGORA2 reconstructs the metabolism of human-associated microbes: drafts from KBase/ModelSEED refined with the DEMETER pipeline (Heinken et al. 2023, PMID 36658342).

The model has 3187 reactions, 2600 metabolites and 928 genes. Metabolites by compartment: cytosol 1494, extracellular space 553, periplasm 553.

Subsystems (reactions, genes):
- Transport, periplasmatic: 1140, 0
- Exchange/demand reaction: 575, 103
- Glycerophospholipid metabolism: 191, 29
- Drug metabolism: 185, 4
- Fatty acid synthesis: 127, 10
- Nucleotide interconversion: 77, 50
- Arginine and proline metabolism: 38, 32
- Reactions with no subsystem: 38, 12
- Cell wall biosynthesis: 36, 22
- Glycolysis/gluconeogenesis: 33, 39
- Lipopolysaccharide biosynthesis: 30, 23
- Valine, leucine, and isoleucine metabolism: 29, 29
- Pentose phosphate pathway: 29, 25
- Ubiquinone and other terpenoid-quinone biosynthesis: 28, 17
- Phenylalanine metabolism: 26, 27
- Citric acid cycle: 25, 34
- Pyruvate metabolism: 24, 35
- Folate metabolism: 24, 21
- Pyrimidine synthesis: 23, 18
- Glycine, serine, alanine, and threonine metabolism: 22, 30
- Methionine and cysteine metabolism: 20, 23
- Vitamin B12 metabolism: 20, 13
- Starch and sucrose metabolism: 20, 15
- Peptide metabolism: 18, 8
- NAD metabolism: 18, 19
- Fructose and mannose metabolism: 18, 16
- Pentose and glucuronate interconversions: 17, 18
- Biotin metabolism: 17, 9
- Glyoxylate and dicarboxylate metabolism: 17, 25
- Terpenoid backbone biosynthesis: 16, 9
- Lysine metabolism: 15, 12
- Vitamin B6 metabolism: 14, 15
- Thiamine metabolism: 14, 14
- Vitamin B2 metabolism: 14, 16
- Purine catabolism: 13, 18
- Aminosugar metabolism: 13, 12
- Purine synthesis: 13, 12
- CoA synthesis: 12, 10
- Histidine metabolism: 12, 9
- Pyrimidine catabolism: 12, 9
- Propanoate metabolism: 11, 13
- Glutamate metabolism: 11, 17
- Tryptophan metabolism: 11, 13
- Galactose metabolism: 11, 13
- Fatty acid oxidation: 10, 8
- Alanine and aspartate metabolism: 10, 14
- Butanoate metabolism: 9, 10
- Heme synthesis: 9, 8
- Glutathione metabolism: 8, 13
- Sulfur metabolism: 8, 10
- Urea cycle: 7, 10
- Ascorbate and aldarate metabolism: 6, 4
- Tyrosine metabolism: 6, 9
- Nitrogen metabolism: 6, 3
- Unassigned: 5, 3
- Nucleotide salvage pathway: 4, 4
- Others: 4, 4
- Cholesterol metabolism: 4, 3
- Bile acid metabolism: 3, 0
- Tetrahydrobiopterin metabolism: 3, 2
- Plant polysaccharide degradation: 3, 1
- Inositol phosphate metabolism: 3, 1
- ROS detoxification: 3, 6
- Aminobenzoate degradation: 2, 2
- Beta-alanine metabolism: 2, 2
- Biosynthesis of siderophore group nonribosomal peptides: 2, 2
- Nucleotide sugar metabolism: 2, 4
- tRNA Charging: 2, 2
- Carbon fixation pathways in prokaryotes: 1, 2
- Benzoate degradation: 1, 0
- Transport, extracellular: 1, 0
- Heparan sulfate degradation: 1, 1
- Miscellaneous: 1, 2
- Squalene and cholesterol synthesis: 1, 1
- Oxidative phosphorylation: 1, 1
- Selenoamino acid metabolism: 1, 1
- Naphthalene degradation: 1, 3